Cysteine Metabolism in Prevotella histicola JCM 15637 DNF00424
Subsystem of EMBL GEMs Prevotella histicola JCM 15637 DNF00424, a genome-scale metabolic model of Prevotella histicola JCM 15637 DNF00424. It holds 8 reactions and 9 genes.
The model file names no subsystems; reactions are grouped by the subsystem or pathway that their identifiers have in BiGG, VMH, KEGG or MetaCyc, so a group may be only a fragment of its pathway.

1. Alanyl aminopeptidase (cys-gly) (AMPTASECG), EC 3.4.13.18
   Cys-Gly + H2O => L-Cysteine + Glycine  (cytosol)
   Genes: ACZ48L_RS01905 or ACZ48L_RS04115

2. Cysteine transaminase (CYSTA), EC 2.6.1.3
   2-Oxoglutarate + L-Cysteine <=> L-Glutamate + Mercaptopyruvate  (cytosol)
   Genes: ACZ48L_RS02980

3. Sulfate adenyltransferase (SADT2), EC 2.7.7.4
   ATP + GTP + H2O + Sulfate => Adenosine 5'-phosphosulfate + GDP + Phosphate + Diphosphate  (cytosol)
   Genes: tuf

4. Adenylyl-sulfate kinase (ADSK), EC 2.7.1.25
   Adenosine 5'-phosphosulfate + ATP => ADP + H+ + 3'-Phosphoadenylyl sulfate  (cytosol)
   Genes: ACZ48L_RS00860

5. Phosphoadenylyl-sulfate reductase (thioredoxin) (PAPSR), EC 1.8.4.8
   3'-Phosphoadenylyl sulfate + Reduced thioredoxin => 2 H+ + Adenosine 3',5'-bisphosphate + Sulfite + Oxidized thioredoxin  (cytosol)
   Genes: trxA

6. 3',5'-bisphosphate nucleotidase (BPNT), EC 3.1.3.7
   H2O + Adenosine 3',5'-bisphosphate => AMP + Phosphate  (cytosol)
   Genes: surE

7. Serine O-acetyltransferase (SERAT), EC 2.3.1.30
   Acetyl-CoA + L-Serine <=> O-Acetyl-L-serine + CoA  (cytosol)
   Genes: ACZ48L_RS05050

8. Cysteine synthase (CYSS), EC 2.5.1.65
   O-Acetyl-L-serine + Hydrogen sulfide => Acetate + L-Cysteine + H+  (cytosol)
   Genes: cysK